Organism: Homo sapiens
Category: Metabolic

## Description
A triglyceride (TG, triacylglycerol, TAG, or triacylglyceride) is an ester derived from glycerol and three fatty acids. Triglycerides are the main constituents of body fat in humans and other animals, as well as vegetable fat. They are also present in the blood to enable the bidirectional transference of adipose fat and blood glucose from the liver, and are a major component of human skin oils. (Wikipedia) De novo biosynthesis of triglycerides is also known as the phosphatidic acid pathway, and it is mainly associated with the liver and adipose tissue. All membrane-localized enzymes are coloured dark green in the image. First, dihydroxyacetone phosphate (or glycerone phosphate) from glycolysis is used by the cytosolic enzyme glycerol-3-phosphate dehydrogenase [NAD(+)] to synthesize sn-glycerol 3-phosphate. Second, the mitochondrial outer membrane enzyme glycerol-3-phosphate acyltransferase esterifies an acyl-group to the sn-1 position of sn-glycerol 3-phosphate to form 1-acyl-sn-glycerol 3-phosphate (lysophosphatidic acid or LPA). The next three steps are localized to the endoplasmic reticulum membrane. The enzyme 1-acyl-sn-glycerol-3-phosphate acyltransferase converts LPA into phosphatidic acid (1,2-diacyl-sn-glycerol 3-phosphate) by esterifying an acyl-group to the sn-2 position of the glycerol backbone. Next, magnesium-dependent phosphatidate phosphatase catalyzes the conversion of phosphatidic acid into diacylglycerol. Last, the enzyme diacylglycerol O-acyltransferase synthesizes triacylglycerol from diacylglycerol and a fatty acyl-CoA.

## Reactions
1. NADH + Dihydroxyacetone phosphate + Hydrogen Ion => NAD + Glycerol 3-phosphate; catalyst: Glycerol-3-phosphate dehydrogenase [NAD(+)], cytoplasmic (GPD1)
2. Oleoyl-CoA + Glycerol 3-phosphate => Coenzyme A + LPA(18:1(9Z)/0:0); catalyst: Glycerol-3-phosphate acyltransferase 1, mitochondrial (GPAM)
3. Tetracosanoyl-CoA + LPA(18:1(9Z)/0:0) => Coenzyme A + PA(18:1(9Z)/24:0); catalyst: 1-acyl-sn-glycerol-3-phosphate acyltransferase alpha (AGPAT1)
4. PA(18:1(9Z)/24:0) + Water => DG(18:1(9Z)/24:0/0:0) + Phosphate; catalyst: Phosphatidate phosphatase LPIN1 (LPIN1)
5. DG(18:1(9Z)/24:0/0:0) + Docosadienoyl-CoA => Coenzyme A + TG(18:1(9Z)/24:0/22:2(13Z,16Z)); catalyst: Diacylglycerol O-acyltransferase 1 (DGAT1)

## Linked pathways
Glycolysis via Dihydroxyacetone phosphate

## Proteins
Glycerol-3-phosphate acyltransferase 1, mitochondrial (GPAM, Q9HCL2); Glycerol-3-phosphate dehydrogenase [NAD(+)], cytoplasmic (GPD1, P21695); 1-acyl-sn-glycerol-3-phosphate acyltransferase alpha (AGPAT1, Q99943); Diacylglycerol O-acyltransferase 1 (DGAT1, O75907); Phosphatidate phosphatase LPIN1 (LPIN1, Q14693)

## Metabolites
Coenzyme A; DG(18:1(9Z)/24:0/0:0); Dihydroxyacetone phosphate; Docosadienoyl-CoA; Glycerol 3-phosphate; Hydrogen Ion; LPA(18:1(9Z)/0:0); NAD; NADH; Oleoyl-CoA; PA(18:1(9Z)/24:0); Phosphate; TG(18:1(9Z)/24:0/22:2(13Z,16Z)); Tetracosanoyl-CoA; Water

## References
PMID 18238778, PMID 21873652, PMID 16214399, PMID 8944226, PMID 24549054, PMID 7772607, PMID 14702039, PMID 17974005

Pathway: De Novo Triacylglycerol Biosynthesis TG(18:1(9Z)/24:0/22:2(13Z,16Z)) (SMP0022237, PW023112)